Phosphonate and phosphate metabolism in an organism or community that the file does not name
Subsystem of GCF_964241105.1 (pascalaldo/bigg_models_data), a genome-scale metabolic model of an organism or community that the file does not name. It holds 3 reactions and 4 genes.
The model file names no subsystems; reactions are grouped by the subsystem or pathway that their identifiers have in BiGG, VMH, KEGG or MetaCyc, so a group may be only a fragment of its pathway.

1. PHHL2
   Phosphonoacetaldehyde + H2O + H+ + Nicotinamide adenine dinucleotide → Nicotinamide adenine dinucleotide - reduced + Phosphonoacetate  (cytosol)
   Genes: CLOINNGCF_964241105_09250

2. PHHL
   H2O + Phosphonoacetate ⇌ Acetate + 3 H+ + Phosphate  (cytosol)

3. PHNO
   H2O + Nicotinamide adenine dinucleotide + Phosphonate ⇌ 3 H+ + Nicotinamide adenine dinucleotide - reduced + Phosphate  (cytosol)
   Genes: CLOINNGCF_964241105_07700 or CLOINNGCF_964241105_07705 or CLOINNGCF_964241105_07715